One subsystem of Pseudomonas_citronellolis_P3B5_SEED_model (roschlec/phdproject), a genome-scale metabolic model of Pseudomonas citronellolis: 12 reactions and 12 genes.
The model file names no subsystems; reactions are grouped by the subsystem or pathway that their identifiers have in BiGG, VMH, KEGG or MetaCyc, so a group may be only a fragment of its pathway.

reaction | equation | compartment | EC | gene rule | PMID
D-erythrose 4-phosphate:NAD+ oxidoreductase | H2O + NAD + D-Erythrose4-phosphate => NADH + 2 H+ + 4-Phosphoerythronate | cytosol_0 | 1.2.1.72 | fig|53408.12.peg.1671 or fig|53408.12.peg.5784 | -
4-phospho-D-erythronate:NAD+ 2-oxidoreductase | NAD + 4-Phosphoerythronate <=> NADH + H+ + 2-Oxo-3-hydroxy-4-phosphobutanoate | cytosol_0 | 1.1.1.290 | fig|53408.12.peg.2952 | -
O-Phospho-4-hydroxy-L-threonine:2-oxoglutarate aminotransferase | 2-Oxoglutarate + 4-(Phosphonooxy)-threonine <=> L-Glutamate + 2-Oxo-3-hydroxy-4-phosphobutanoate | cytosol_0 | 2.6.1.52 | fig|53408.12.peg.1697 | -
NAD-dependent threonine 4-phosphate dehydrogenase | NAD + 4-(Phosphonooxy)-threonine <=> NADH + H+ + 2-Amino-3-oxo-4-phosphonooxybutyrate | cytosol_0 | 1.1.1.262 | (fig|53408.12.peg.4882 or fig|53408.12.peg.690) or (fig|53408.12.peg.690 or fig|53408.12.peg.4882) | -
rxn05116 | H+ + 2-Amino-3-oxo-4-phosphonooxybutyrate => CO2 + 3-Amino-2-oxopropyl phosphate | cytosol_0 | - | fig|53408.12.peg.690 or fig|53408.12.peg.4882 | -
pyridoxine 5'-phosphate synthase | 1-deoxy-D-xylulose5-phosphate + 3-Amino-2-oxopropyl phosphate => 2 H2O + Phosphate + H+ + Pyridoxine phosphate | cytosol_0 | 2.6.99.2 | fig|53408.12.peg.4864 | -
ATP pyridoxine 5 phosphotransferase | ATP + Pyridoxol <=> ADP + H+ + Pyridoxine phosphate | cytosol_0 | 2.7.1.-, 2.7.1.35 | fig|53408.12.peg.238 or (fig|53408.12.peg.3846 or fig|53408.12.peg.78) | -
Pyridoxine 5-phosphate:oxygen oxidoreductase (deaminating) | O2 + Pyridoxine phosphate => Pyridoxal phosphate + H2O2 | cytosol_0 | 1.4.3.5 | fig|53408.12.peg.1460 | -
ATP:pyridoxal 5'-phosphotransferase | ATP + Pyridoxal <=> ADP + Pyridoxal phosphate + H+ | cytosol_0 | 2.7.1.35 | fig|53408.12.peg.238 or (fig|53408.12.peg.78 or fig|53408.12.peg.3846) | -
O-Phospho-4-hydroxy-L-threonine phospho-lyase (adding water) | H2O + 4-(Phosphonooxy)-threonine => Phosphate + 4-Hydroxy-L-threonine | cytosol_0 | 4.2.3.1 | fig|53408.12.peg.4901 | -
ATP:pyridoxal 5'-phosphotransferase | ATP + PM <=> ADP + H+ + Pyridoxamine phosphate | cytosol_0 | 2.7.1.35 | fig|53408.12.peg.238 or (fig|53408.12.peg.3846 or fig|53408.12.peg.78) | -
Pyridoxamine-5'-phosphate:oxygen oxidoreductase (deaminating) | H2O + O2 + Pyridoxamine phosphate => NH3 + Pyridoxal phosphate + H2O2 | cytosol_0 | 1.4.3.5 | fig|53408.12.peg.1460 | -

Genes: fig|53408.12.peg.4864, fig|53408.12.peg.1671, fig|53408.12.peg.5784, fig|53408.12.peg.1460, fig|53408.12.peg.690, fig|53408.12.peg.4882, fig|53408.12.peg.2952, fig|53408.12.peg.238, fig|53408.12.peg.78, fig|53408.12.peg.3846, fig|53408.12.peg.4901, fig|53408.12.peg.1697

Subsystem: Vitamin B6 metabolism